The Consensus Genome-Scale Metabolic Model of Yeast (hongzhonglu/digital_cell_course): Tyrosine metabolism
Organism: Saccharomyces cerevisiae S288C
10 reactions and 7 genes.

reaction | equation | compartment | EC | gene rule | PMID
aldehyde dehydrogenase (tryptophol, NAD) | H+ + indol-3-ylacetaldehyde + NADH -> NAD + tryptophol | cytoplasm | 1.1.1.-, 1.1.1.1, 1.1.1.284 | ADH5 [YBR145W] or SFA1 [YDL168W] or ADH1 [YOL086C] | 12702265
aldehyde dehydrogenase (tryptophol, NAD) | H+ + indol-3-ylacetaldehyde + NADH -> NAD + tryptophol | mitochondrion | 1.1.1.1 | ADH4 [YGL256W] or ADH3 [YMR083W] | 12499363
formaldehyde dehydrogenase | formaldehyde + glutathione + NAD -> H+ + NADH + S-formylglutathione | cytoplasm | 1.1.1.-, 1.1.1.1, 1.1.1.284 | SFA1 [YDL168W] | -
tyrosine transaminase | 3-(4-hydroxyphenyl)pyruvate + L-glutamate <-> 2-oxoglutarate + L-tyrosine | cytoplasm | 2.6.1.39, 2.6.1.57 | ARO8 [YGL202W] | 9491082, 9491083
tyrosine transaminase | 3-(4-hydroxyphenyl)pyruvate + L-glutamate -> 2-oxoglutarate + L-tyrosine | peroxisome | 2.6.1.1 | AAT2 [YLR027C] | -
acid phosphatase / phosphotransferase | H2O + O(4)-phospho-L-tyrosine -> L-tyrosine + phosphate | cytoplasm | - | - | -
4-Hydroxyphenylpyruvate:oxygen oxidoreductase (hydroxylating,decarboxylating) | 3-(4-hydroxyphenyl)pyruvate + oxygen -> CO2 + homogentisate | cytoplasm | 1.13.11.27 | - | -
Homogentisate:oxygen 1,2-oxidoreductase (decyclizing) | oxygen + homogentisate -> H+ + 4-maleylacetoacetate | cytoplasm | 1.13.11.5 | - | -
4-Maleylacetoacetate cis-trans-isomerase | 4-maleylacetoacetate -> 4-fumarylacetoacetate | cytoplasm | 5.2.1.2 | - | -
4-fumarylacetoacetate fumarylhydrolase | H2O + 4-fumarylacetoacetate -> fumarate + H+ + acetoacetate | cytoplasm | 3.7.1.2 | - | -